One subsystem of SRR9205930.asm1 (Gibbons-Lab/2021_microbiome_course_data), a genome-scale metabolic model of an organism or community that the file does not name: 4 reactions and 3 genes.
The model file names no subsystems; reactions are grouped by the subsystem or pathway that their identifiers have in BiGG, VMH, KEGG or MetaCyc, so a group may be only a fragment of its pathway.

1. Geranylgeranyltranstransferase, EC 2.5.1.81
   Geranylgeranyl diphosphate + Isopentenyl diphosphate -> All trans Pentaprenyl diphosphate + Diphosphate  (cytosol)
   Genes: k141_41_108 or k141_52_37
   Rhea 25694, 25695; KEGG R07475; MetaNetX MNXR100137

2. Trans pentaprenyltranstransferase, EC 2.5.1.-
   Isopentenyl diphosphate + All trans Pentaprenyl diphosphate -> All trans Hexaprenyl diphosphate + Diphosphate  (cytosol)
   Genes: k141_41_108
   Rhea 22632, 22633; KEGG R05613; MetaNetX MNXR103150

3. MECDPDH4E
   2-C-methyl-D-erythritol 2,4-cyclodiphosphate + Reduced ferredoxin + H+ <-> Oxidized ferredoxin + 1-hydroxy-2-methyl-2-(E)-butenyl 4-diphosphate + H2O  (cytosol)
   Genes: k141_52_46

4. 2C-methyl-D-erythritol 2,4 cyclodiphosphate dehydratase
   2-C-methyl-D-erythritol 2,4-cyclodiphosphate + NADPH -> 1-hydroxy-2-methyl-2-(E)-butenyl 4-diphosphate + H2O + NADP+  (cytosol)
   Genes: k141_52_46
   MetaNetX MNXR101451

Genes: k141_41_108, k141_52_37, k141_52_46

Subsystem: Terpenoid backbone biosynthesis